A KEGG organism pathway
Organism: Escherichia coli K-12 W3110 (Prokaryotes > Bacteria > Enterobacteria > Escherichia)
Genes are placed on KEGG's reference pathway by orthology. The organism may not use every step.

## Reaction sequence 1
Step 1: L-Aspartate => 4-Phospho-L-aspartate. ATP + L-Aspartate <=> ADP + 4-Phospho-L-aspartate (R00480, EC 2.7.2.4). Catalysed by aspartate kinase: lysC (JW3984); bifunctional aspartokinase / homoserine dehydrogenase 1: thrA (JW0001); bifunctional aspartokinase / homoserine dehydrogenase 2: metL (JW3911).
Step 2: 4-Phospho-L-aspartate => L-Aspartate 4-semialdehyde. L-Aspartate 4-semialdehyde + Orthophosphate + NADP+ <=> 4-Phospho-L-aspartate + NADPH + H+ (R02291, EC 1.2.1.11). Catalysed by aspartate-semialdehyde dehydrogenase: asd (JW3396).
Step 3: L-Aspartate 4-semialdehyde <=> L-Homoserine. L-Homoserine + NAD+ <=> L-Aspartate 4-semialdehyde + NADH + H+ (R01773, EC 1.1.1.3). Catalysed by bifunctional aspartokinase / homoserine dehydrogenase 1: thrA; bifunctional aspartokinase / homoserine dehydrogenase 2: metL. Alternatively: L-Homoserine + NADP+ <=> L-Aspartate 4-semialdehyde + NADPH + H+ (R01775, EC 1.1.1.3). Catalysed by bifunctional aspartokinase / homoserine dehydrogenase 1: thrA; bifunctional aspartokinase / homoserine dehydrogenase 2: metL.
Step 4: L-Homoserine => O-Phospho-L-homoserine. ATP + L-Homoserine <=> ADP + O-Phospho-L-homoserine (R01771, EC 2.7.1.39). Catalysed by homoserine kinase: thrB (JW0002).
Step 5: O-Phospho-L-homoserine => L-Threonine. O-Phospho-L-homoserine + H2O <=> L-Threonine + Orthophosphate (R01466, EC 4.2.3.1). Catalysed by threonine synthase: thrC (JW0003).

## Reaction sequence 2
Step 1: 3-Phospho-D-glycerate <=> 3-Phosphonooxypyruvate. 3-Phospho-D-glycerate + NAD+ <=> 3-Phosphonooxypyruvate + NADH + H+ (R01513, EC 1.1.1.95). Catalysed by D-3-phosphoglycerate dehydrogenase / 2-oxoglutarate reductase: serA (JW2880).
Step 2: 3-Phosphonooxypyruvate <=> O-Phospho-L-serine. O-Phospho-L-serine + 2-Oxoglutarate <=> 3-Phosphonooxypyruvate + L-Glutamate (R04173, EC 2.6.1.52). Catalysed by phosphoserine aminotransferase: serC (JW0890).
Step 3: O-Phospho-L-serine => L-Serine. O-Phospho-L-serine + H2O <=> L-Serine + Orthophosphate (R00582, EC 3.1.3.3). Catalysed by phosphoserine phosphatase: serB (JW4351).

## Reaction sequence 3
Step 1: Choline => Betaine aldehyde. Choline + Acceptor <=> Betaine aldehyde + Reduced acceptor (R01025, EC 1.1.99.1). Catalysed by choline dehydrogenase: betA (JW0303).
Step 2: Betaine aldehyde => Betaine. Betaine aldehyde + NAD+ + H2O <=> Betaine + NADH + 2 H+ (R02565, EC 1.2.1.8). Catalysed by betaine-aldehyde dehydrogenase: betB (JW0304). Alternatively: Betaine aldehyde + NADP+ + H2O <=> Betaine + NADPH + 2 H+ (R02566, EC 1.2.1.8). Catalysed by betaine-aldehyde dehydrogenase: betB.

## Reaction sequence 4
Step 1: Glycine + Lipoylprotein <=> [Protein]-S8-aminomethyldihydrolipoyllysine + CO2 (R03425, EC 1.4.4.2). Catalysed by glycine cleavage system P protein (glycine dehydrogenase): gcvP (JW2871).
Step 2: [Protein]-S8-aminomethyldihydrolipoyllysine + Tetrahydrofolate <=> Dihydrolipoylprotein + 5,10-Methylenetetrahydrofolate + Ammonia (R04125, EC 2.1.2.10). Catalysed by glycine cleavage system T protein (aminomethyltransferase): gcvT (JW2873).
Step 3: Dihydrolipoylprotein => Lipoylprotein. Dihydrolipoylprotein + NAD+ <=> Lipoylprotein + NADH + H+ (R03815, EC 1.8.1.4). Catalysed by dihydrolipoyl dehydrogenase: lpd (JW0112).
Step 4: From the substrate of step 2: Glycine + Tetrahydrofolate => Ammonia + 5,10-Methylenetetrahydrofolate. Glycine + Tetrahydrofolate + NAD+ <=> 5,10-Methylenetetrahydrofolate + Ammonia + CO2 + NADH + H+ (R01221, EC 1.4.1.27). Catalysed by glycine cleavage system P protein (glycine dehydrogenase): gcvP; dihydrolipoyl dehydrogenase: lpd; glycine cleavage system T protein (aminomethyltransferase): gcvT; glycine cleavage system H protein: gcvH (JW2872).

## Further reactions
  Glycine <=> L-Serine. 5,10-Methylenetetrahydrofolate + Glycine + H2O <=> Tetrahydrofolate + L-Serine (R00945, EC 2.1.2.1). Catalysed by glycine hydroxymethyltransferase: glyA (JW2535).
  L-Serine => Pyruvate. L-Serine <=> Pyruvate + Ammonia (R00220, EC 4.3.1.17, 4.3.1.19). Catalysed by L-serine dehydratase: sdaA (JW1803), sdaB (JW2768), tdcG (JW5520); threonine dehydratase: tdcB (JW3088), ilvA (JW3745).
  L-Threonine <=> Glycine. L-Threonine <=> Glycine + Acetaldehyde (R00751, EC 4.1.2.48). Catalysed by threonine aldolase: ltaE (JW0854).
  Glycine <=> L-2-Amino-3-oxobutanoic acid. Acetyl-CoA + Glycine <=> CoA + L-2-Amino-3-oxobutanoic acid (R00371, EC 2.3.1.29). Catalysed by glycine C-acetyltransferase: kbl (JW3592).
  Aminoacetone => Methylglyoxal. Aminoacetone + H2O + Oxygen <=> Methylglyoxal + Ammonia + Hydrogen peroxide (R02529, EC 1.4.3.21). Catalysed by primary-amine oxidase: tynA (JW1381).
  Glycine <=> L-Allothreonine. L-Allothreonine <=> Glycine + Acetaldehyde (R06171, EC 4.1.2.48). Catalysed by threonine aldolase: ltaE.
  L-Allothreonine => L-2-Amino-3-oxobutanoic acid. L-Allothreonine + NADP+ <=> L-2-Amino-3-oxobutanoic acid + NADPH + H+ (R10851, EC 1.1.1.381). Catalysed by 3-hydroxy acid dehydrogenase / malonic semialdehyde reductase: ydfG (JW1532).
  L-Threonine => 2-Oxobutanoate. L-Threonine <=> 2-Oxobutanoate + Ammonia (R00996, EC 4.3.1.19). Catalysed by threonine dehydratase: tdcB, ilvA.
  L-Threonine => L-2-Amino-3-oxobutanoic acid. L-Threonine + NAD+ <=> L-2-Amino-3-oxobutanoic acid + NADH + H+ (R01465, EC 1.1.1.103). Catalysed by threonine 3-dehydrogenase: tdh (JW3591).
  L-Serine <=> D-Serine (R00589, EC 5.1.1.10). Catalysed by amino-acid racemase: ygeA (JW2808).
  D-Serine <=> Pyruvate. D-Serine <=> Pyruvate + Ammonia (R00221, EC 4.3.1.18). Catalysed by D-serine dehydratase: dsdA (JW2363).
  L-Serine => Phosphatidylserine. CDP-diacylglycerol + L-Serine <=> CMP + Phosphatidylserine (R01800, EC 2.7.8.8). Catalysed by CDP-diacylglycerol---serine O-phosphatidyltransferase: pssA (JW2569).
  L-Serine => L-Tryptophan. L-Serine + Indoleglycerol phosphate <=> L-Tryptophan + D-Glyceraldehyde 3-phosphate + H2O (R02722, EC 4.2.1.20). Catalysed by tryptophan synthase alpha chain: trpA (JW1252); tryptophan synthase beta chain: trpB (JW1253).
  D-Glycerate <=> Hydroxypyruvate. D-Glycerate + NAD+ <=> Hydroxypyruvate + NADH + H+ (R01388, EC 1.1.1.81). Catalysed by glyoxylate/hydroxypyruvate/2-ketogluconate reductase: tiaE (JW5656); glyoxylate/hydroxypyruvate reductase: ycdW (JW5146).
  D-Glycerate <=> Hydroxypyruvate. D-Glycerate + NADP+ <=> Hydroxypyruvate + NADPH + H+ (R01392, EC 1.1.1.79, 1.1.1.81). Catalysed by glyoxylate/hydroxypyruvate/2-ketogluconate reductase: tiaE; glyoxylate/hydroxypyruvate reductase: ycdW.
  D-Glycerate => 2-Phospho-D-glycerate. D-Glycerate + ATP <=> 2-Phospho-D-glycerate + ADP (R08572, EC 2.7.1.165). Catalysed by glycerate 2-kinase: glxK (JW0502), garK (JW3093).
  2-Phospho-D-glycerate <=> 3-Phospho-D-glycerate (R01518, EC 5.4.2.11, 5.4.2.12). Catalysed by 2,3-bisphosphoglycerate-dependent phosphoglycerate mutase: gpmA (JW0738); 2,3-bisphosphoglycerate-independent phosphoglycerate mutase: gpmI (JW3587); 2,3-bisphosphoglycerate-dependent phosphoglycerate mutase: ytjC (JW4358).

## Compounds on the reference map, across all species
CO2; Ammonia; Pyruvate; Glycine; Glyoxylate; L-Aspartate; L-Serine; L-Tryptophan; L-Cysteine; Tetrahydrofolate; 2-Oxobutanoate; Choline; 5,10-Methylenetetrahydrofolate; Hydroxypyruvate; L-Threonine; 3-Phospho-D-glycerate; Sarcosine; D-Glycerate; L-Homoserine; Creatine; 5-Aminolevulinate; L-Aspartate 4-semialdehyde; Methylglyoxal; Betaine aldehyde; Guanidinoacetate; 2-Phospho-D-glycerate; Betaine; D-Serine; 1,3-Diaminopropane; O-Phospho-L-serine; N,N-Dimethylglycine; O-Phospho-L-homoserine; [Protein]-S8-aminomethyldihydrolipoyllysine; Aminoacetone; Lipoylprotein; L-Cystathionine; Phosphatidylserine; Dihydrolipoylprotein; 4-Phospho-L-aspartate; (R)-1-Aminopropan-2-ol; 3-Phosphonooxypyruvate; L-2,4-Diaminobutanoate; L-2-Amino-3-oxobutanoic acid; L-Allothreonine; Ectoine; N(gamma)-Acetyldiaminobutyrate; 5-Hydroxyectoine; N(alpha)-Acetyl-L-2,4-diaminobutyrate; (2S,3S)-2-Acetamido-3-hydroxy-4-aminobutyrate; 4-Amino-L-allothreonine

This pathway is Glycine, serine and threonine metabolism - Escherichia coli K-12 W3110.
KEGG pathway ecj00260
Class: Metabolism > Amino acid metabolism

Serine is derived from 3-phospho-D-glycerate, an intermediate of glycolysis, and glycine is derived from serine. Threonine is an essential amino acid, which animals cannot synthesize. In bacteria and plants, threonine is derived from aspartate.

## Modules complete in this genome
  Serine biosynthesis, glycerate-3P => serine (M00020)
  Threonine biosynthesis, aspartate => homoserine => threonine (M00018)
  Betaine biosynthesis, choline => betaine (M00555)
  Glycine cleavage system (M00621)

## Related pathways
  Glycolysis / Gluconeogenesis; Citrate cycle (TCA cycle); Purine metabolism; Alanine, aspartate and glutamate metabolism; Cysteine and methionine metabolism; Valine, leucine and isoleucine biosynthesis; Lysine biosynthesis; Arginine and proline metabolism; Cyanoamino acid metabolism; D-Amino acid metabolism; Glycerophospholipid metabolism; Sphingolipid metabolism; Pyruvate metabolism; Glyoxylate and dicarboxylate metabolism; Propanoate metabolism; Methane metabolism; Porphyrin metabolism; Sulfur metabolism
